Pathway: Biotin metabolism - Acidovorax sp. RAC01
KEGG pathway acra00780
Organism: Acidovorax sp. RAC01 (Prokaryotes > Bacteria > Betaproteobacteria > Acidovorax)
Genes are placed on KEGG's reference pathway by orthology. The organism may not use every step.
Class: Metabolism > Metabolism of cofactors and vitamins

[Pimeloyl-ACP biosynthesis, BioC-BioH pathway, malonyl-ACP => pimeloyl-ACP (module M00572, partly present)]
1) Malonyl-[acyl-carrier protein] => Malonyl-[acp] methyl ester. S-Adenosyl-L-methionine + Malonyl-[acyl-carrier protein] <=> S-Adenosyl-L-homocysteine + Malonyl-[acp] methyl ester (R09543, EC 2.1.1.197). Catalysed by malonyl-CoA O-methyltransferase: BSY15_2354.
2) Malonyl-[acp] methyl ester => 3-Ketoglutaryl-[acp] methyl ester. Malonyl-[acp] methyl ester + Malonyl-[acyl-carrier protein] <=> 3-Ketoglutaryl-[acp] methyl ester + CO2 + Acyl-carrier protein (R10115, EC 2.3.1.179, 2.3.1.41). Catalysed by 3-oxoacyl-[acyl-carrier-protein] synthase I: BSY15_2019; 3-oxoacyl-[acyl-carrier-protein] synthase II: fabF (BSY15_2599).
3) 3-Ketoglutaryl-[acp] methyl ester => 3-Hydroxyglutaryl-[acp] methyl ester. 3-Ketoglutaryl-[acp] methyl ester + NADPH + H+ <=> 3-Hydroxyglutaryl-[acp] methyl ester + NADP+ (R10116, EC 1.1.1.100). Catalysed by 3-oxoacyl-[acyl-carrier protein] reductase: BSY15_539, fabG (BSY15_2597), BSY15_2948.
4) 3-Hydroxyglutaryl-[acp] methyl ester => Enoylglutaryl-[acp] methyl ester. 3-Hydroxyglutaryl-[acp] methyl ester <=> Enoylglutaryl-[acp] methyl ester + H2O (R10117, EC 4.2.1.59). Catalysed by 3-hydroxyacyl-[acyl-carrier-protein] dehydratase: fabZ (BSY15_2893).
5) Enoylglutaryl-[acp] methyl ester => Glutaryl-[acp] methyl ester. Enoylglutaryl-[acp] methyl ester + NADPH + H+ <=> Glutaryl-[acp] methyl ester + NADP+ (R10118, EC 1.3.1.10). Catalysed by enoyl-[acyl-carrier protein] reductase I: BSY15_4004.
6) Glutaryl-[acp] methyl ester => 3-Ketopimeloyl-[acp] methyl ester. Glutaryl-[acp] methyl ester + Malonyl-[acyl-carrier protein] <=> 3-Ketopimeloyl-[acp] methyl ester + CO2 + Acyl-carrier protein (R10119, EC 2.3.1.179, 2.3.1.41). Catalysed by 3-oxoacyl-[acyl-carrier-protein] synthase I: BSY15_2019; 3-oxoacyl-[acyl-carrier-protein] synthase II: fabF.
7) 3-Ketopimeloyl-[acp] methyl ester => 3-Hydroxypimeloyl-[acp] methyl ester. 3-Ketopimeloyl-[acp] methyl ester + NADPH + H+ <=> 3-Hydroxypimeloyl-[acp] methyl ester + NADP+ (R10120, EC 1.1.1.100). Catalysed by 3-oxoacyl-[acyl-carrier protein] reductase: BSY15_539, fabG, BSY15_2948.
8) 3-Hydroxypimeloyl-[acp] methyl ester => Enoylpimeloyl-[acp] methyl ester. 3-Hydroxypimeloyl-[acp] methyl ester <=> Enoylpimeloyl-[acp] methyl ester + H2O (R10121, EC 4.2.1.59). Catalysed by 3-hydroxyacyl-[acyl-carrier-protein] dehydratase: fabZ.
9) Enoylpimeloyl-[acp] methyl ester => Pimeloyl-[acyl-carrier protein] methyl ester. Enoylpimeloyl-[acp] methyl ester + NADPH + H+ <=> Pimeloyl-[acyl-carrier protein] methyl ester + NADP+ (R10122, EC 1.3.1.10). Catalysed by enoyl-[acyl-carrier protein] reductase I: BSY15_4004.
10) Pimeloyl-[acyl-carrier protein] methyl ester => Pimeloyl-[acyl-carrier protein]. Reaction R09725. No gene is listed for this step.

[Further reactions]
* 7,8-Diaminononanoate => Dethiobiotin. ATP + 7,8-Diaminononanoate + CO2 <=> ADP + Orthophosphate + Dethiobiotin (R03182, EC 6.3.3.3). Catalysed by dethiobiotin synthetase: bioD (BSY15_2403).
* Dethiobiotin => Biotin. Dethiobiotin + Sulfur donor + 2 S-Adenosyl-L-methionine + 2 e- + 2 H+ <=> Biotin + 2 L-Methionine + 2 5'-Deoxyadenosine (R01078, EC 2.8.1.6). Catalysed by biotin synthase: bioB (BSY15_3440).
* 8-Amino-7-(carboxyamino)nonanoate => Dethiobiotin. 8-Amino-7-(carboxyamino)nonanoate + ATP <=> Dethiobiotin + ADP + Orthophosphate (R12934, EC 6.3.3.3). Catalysed by dethiobiotin synthetase: bioD.
* Biotin => Biotinyl-5'-AMP. ATP + Biotin <=> Diphosphate + Biotinyl-5'-AMP (R01074, EC 6.3.4.15). Catalysed by BirA family transcriptional regulator, biotin operon repressor / biotin---[acetyl-CoA-carboxylase] ligase: BSY15_1270.
* Biotinyl-5'-AMP => Holo-[carboxylase]. Biotinyl-5'-AMP + Apo-[carboxylase] <=> AMP + Holo-[carboxylase] (R05145, EC 6.3.4.15). Catalysed by BirA family transcriptional regulator, biotin operon repressor / biotin---[acetyl-CoA-carboxylase] ligase: BSY15_1270.
